UDP-N-acetyl-D-glucosamine biosynthesis II in an organism or community that the file does not name
Subsystem of output_orthofinder_from_CFT073 (PaulineGHG/aucomana), a genome-scale metabolic model of an organism or community that the file does not name. It holds 3 reactions and 3 genes.

1. Glucokinase
   D-glucopyranose + ATP → D-glucopyranose 6-phosphate + ADP + H+  (cytosol)
   Genes: SF2454

2. Glucose-6-phosphate isomerase
   D-glucopyranose 6-phosphate ⇌ β-D-fructofuranose 6-phosphate  (cytosol)
   Genes: SF4180

3. Glucosamine--fructose-6-phosphate aminotransferase (isomerizing)
   β-D-fructofuranose 6-phosphate + L-glutamine ⇌ D-glucosamine 6-phosphate + L-glutamate  (cytosol)
   Genes: SF3809